Transport in an organism or community that the file does not name
Subsystem of NP_bin_53_pep (JianfengLiu1/Biohydrogen_GEMs_iMeta), a genome-scale metabolic model of an organism or community that the file does not name. It holds 49 reactions and 23 genes.
The model file names no subsystems; reactions are grouped by the subsystem or pathway that their identifiers have in BiGG, VMH, KEGG or MetaCyc, so a group may be only a fragment of its pathway.

reaction | equation | compartment | EC | gene rule | PMID
ACMANAt2: N acetyl D mannosamine proton symport | N-Acetyl-D-mannosamine [extracellular space] + H+ [extracellular space] -> N-Acetyl-D-mannosamine [cytosol] + H+ [cytosol] | several | - | - | -
ALAabc: L-alanine transport via ABC system | L-Alanine [extracellular space] + ATP [cytosol] + H2O [cytosol] -> ADP [cytosol] + L-Alanine [cytosol] + H+ [cytosol] + Phosphate [cytosol] | several | - | NP_bin_53_GM001827 | -
ASPabc: L-aspartate transport via ABC system | L-Aspartate [extracellular space] + ATP [cytosol] + H2O [cytosol] -> ADP [cytosol] + L-Aspartate [cytosol] + H+ [cytosol] + Phosphate [cytosol] | several | 3.6.3.21 | NP_bin_53_GM001827 | -
ASPt2r: L aspartate reversible transport via proton symport | L-Aspartate [extracellular space] + H+ [extracellular space] -> L-Aspartate [cytosol] + H+ [cytosol] | several | - | NP_bin_53_GM001179 | -
CYSabc: L-cysteine transport via ABC system | ATP [cytosol] + L-Cysteine [extracellular space] + H2O [cytosol] -> ADP [cytosol] + L-Cysteine [cytosol] + H+ [cytosol] + Phosphate [cytosol] | several | 3.6.3.21 | NP_bin_53_GM001827 | -
Clt: Major Facilitator(MFS) TCDB:2.A.1.14.6 | Chloride [extracellular space] <-> Chloride [cytosol] | several | - | NP_bin_53_GM000707 | -
Cuabc: Copper transport via ABC system | ATP [cytosol] + Copper [extracellular space] + H2O [cytosol] -> ADP [cytosol] + Copper [cytosol] + H+ [cytosol] + Phosphate [cytosol] | several | 3.6.3.4 | - | -
DDCAt2pp: Dodecanoate transport via proton symport | Dodecanoate (n-C12:0) [periplasm] + H+ [periplasm] -> Dodecanoate (n-C12:0) [cytosol] + H+ [cytosol] | several | - | - | -
DIPEPabc15: Dipeptide transport via ABC system  cgly | ATP [cytosol] + Cys Gly [extracellular space] + H2O [cytosol] -> ADP [cytosol] + Cys Gly [cytosol] + H+ [cytosol] + Phosphate [cytosol] | several | - | NP_bin_53_GM001957 | -
FE2abc: Iron (II) transport via ABC system | ATP [cytosol] + Fe2+ [extracellular space] + H2O [cytosol] -> ADP [cytosol] + Fe2+ [cytosol] + H+ [cytosol] + Phosphate [cytosol] | several | - | NP_bin_53_GM001084 or NP_bin_53_GM001324 | -
FE3abc: Iron (III) transport via ABC system | ATP [cytosol] + Iron (Fe3+) [extracellular space] + H2O [cytosol] -> ADP [cytosol] + Iron (Fe3+) [cytosol] + H+ [cytosol] + Phosphate [cytosol] | several | 3.6.3.30 | NP_bin_53_GM001084 or NP_bin_53_GM001753 | -
FEDCabc: Iron  III  dicitrate transport via ABC system | ATP [cytosol] + 2 Citrate [extracellular space] + Iron (Fe3+) [extracellular space] + H2O [cytosol] -> ADP [cytosol] + 2 Citrate [cytosol] + Iron (Fe3+) [cytosol] + H+ [cytosol] + Phosphate [cytosol] | several | - | NP_bin_53_GM001084 | -
GALpts: Galactose transport via PTS | D-Galactose [extracellular space] + Phosphoenolpyruvate [cytosol] <-> D-Galactose 6-phosphate [cytosol] + Pyruvate [cytosol] | several | - | - | -
GALt2: D galactose transport in via proton symport | D-Galactose [extracellular space] + H+ [extracellular space] -> D-Galactose [cytosol] + H+ [cytosol] | several | - | NP_bin_53_GM001341 | -
GLNabc: L-glutamine transport via ABC system | ATP [cytosol] + L-Glutamine [extracellular space] + H2O [cytosol] -> ADP [cytosol] + L-Glutamine [cytosol] + H+ [cytosol] + Phosphate [cytosol] | several | 3.6.3.21 | NP_bin_53_GM001827 | -
GLUabc: L-glutamate transport via ABC system | ATP [cytosol] + L-Glutamate [extracellular space] + H2O [cytosol] -> ADP [cytosol] + L-Glutamate [cytosol] + H+ [cytosol] + Phosphate [cytosol] | several | 3.6.3.21 | NP_bin_53_GM001827 | -
GLUt2r: L glutamate transport via proton symport  reversible | L-Glutamate [extracellular space] + H+ [extracellular space] -> L-Glutamate [cytosol] + H+ [cytosol] | several | - | NP_bin_53_GM001179 | -
GLUt4: Na+/glutamate symport | L-Glutamate [extracellular space] + Sodium [extracellular space] -> L-Glutamate [cytosol] + Sodium [cytosol] | several | - | NP_bin_53_GM001179 | -
GTHRDt2_1: Glutathione transport | ATP [cytosol] + Reduced glutathione [extracellular space] + H2O [cytosol] -> ADP [cytosol] + Reduced glutathione [cytosol] + H+ [cytosol] + Phosphate [cytosol] | several | - | NP_bin_53_GM001827 | -
H2St1: H2s transport (diffusion) | Hydrogen sulfide [cytosol] <-> Hydrogen sulfide [extracellular space] | several | - | none (spontaneous) | -
HISabc: L-histidine transport via ABC system | ATP [cytosol] + H2O [cytosol] + L-Histidine [extracellular space] -> ADP [cytosol] + H+ [cytosol] + L-Histidine [cytosol] + Phosphate [cytosol] | several | 3.6.3.21 | NP_bin_53_GM001827 | -
ILEabc: L-isoleucine transport via ABC system | ATP [cytosol] + H2O [cytosol] + L-Isoleucine [extracellular space] -> ADP [cytosol] + H+ [cytosol] + L-Isoleucine [cytosol] + Phosphate [cytosol] | several | - | NP_bin_53_GM001827 | -
LEUabc: L-leucine transport via ABC system | ATP [cytosol] + H2O [cytosol] + L-Leucine [extracellular space] -> ADP [cytosol] + H+ [cytosol] + L-Leucine [cytosol] + Phosphate [cytosol] | several | - | NP_bin_53_GM001827 | -
LIPOPBt: Lipoate transport via proton symport | H+ [extracellular space] + Lipoate [extracellular space] -> H+ [cytosol] + Lipoate [cytosol] | several | - | NP_bin_53_GM001863 | -
MALTHPabc | ATP [cytosol] + H2O [cytosol] + Maltoheptaose [extracellular space] -> ADP [cytosol] + H+ [cytosol] + Maltoheptaose [cytosol] + Phosphate [cytosol] | several | - | - | -
METDabc: D-methionine transport via ABC system | ATP [cytosol] + H2O [cytosol] + D-Methionine [extracellular space] -> ADP [cytosol] + H+ [cytosol] + D-Methionine [cytosol] + Phosphate [cytosol] | several | - | NP_bin_53_GM000692 or NP_bin_53_GM001827 | -
METSabc: L methionine S oxide transport via ABC system | ATP [cytosol] + H2O [cytosol] + L Methionine S oxide [extracellular space] -> ADP [cytosol] + H+ [cytosol] + L Methionine S oxide [cytosol] + Phosphate [cytosol] | several | - | NP_bin_53_GM000692 | -
METabc: L-methionine transport via ABC system | ATP [cytosol] + H2O [cytosol] + L-Methionine [extracellular space] -> ADP [cytosol] + H+ [cytosol] + L-Methionine [cytosol] + Phosphate [cytosol] | several | - | NP_bin_53_GM000692 or NP_bin_53_GM001827 | -
MGt5: Magnesium transport in/out via permease (no H+) | Magnesium [cytosol] <-> Magnesium [extracellular space] | several | - | NP_bin_53_GM000289 | -
MNabc: Manganese transport via ABC system | ATP [cytosol] + H2O [cytosol] + Manganese [extracellular space] -> ADP [cytosol] + H+ [cytosol] + Manganese [cytosol] + Phosphate [cytosol] | several | 3.6.3.35 | NP_bin_53_GM000978 | -
NADHNQR: NADH: quinone oxidoreductas, NQR-type | 4 H+ [cytosol] + Sodium [cytosol] + Nicotinamide adenine dinucleotide - reduced [cytosol] + Ubiquinone-8 [cytosol] -> 3 H+ [periplasm] + Sodium [periplasm] + Nicotinamide adenine dinucleotide [cytosol] + Ubiquinol-8 [cytosol] | several | - | NP_bin_53_GM000929 and NP_bin_53_GM000930 and NP_bin_53_GM000931 and NP_bin_53_GM000933 | -
PPANA: Inorganic diphosphatase (sodium translocation) | H2O [cytosol] + Sodium [cytosol] + Diphosphate [cytosol] -> H+ [cytosol] + Sodium [extracellular space] + 2 Phosphate [cytosol] | several | - | NP_bin_53_GM000844 | -
PROabc: L-proline transport via ABC system | ATP [cytosol] + H2O [cytosol] + L-Proline [extracellular space] -> ADP [cytosol] + H+ [cytosol] + Phosphate [cytosol] + L-Proline [cytosol] | several | - | NP_bin_53_GM001827 | -
PTRCabc: Putrescine transport via ABC system | ATP [cytosol] + H2O [cytosol] + Putrescine [extracellular space] -> ADP [cytosol] + H+ [cytosol] + Phosphate [cytosol] + Putrescine [cytosol] | several | 3.6.3.31 | NP_bin_53_GM001753 | -
SMIA2abc: Siderophore Mediated Iron Acquisition: Staphyloferrin B transport via ABC | ATP [cytosol] + H2O [cytosol] + Iron bound extracellular staphyloferrin A [extracellular space] -> ADP [cytosol] + Fe2+ [cytosol] + H+ [cytosol] + Phosphate [cytosol] + Staphyloferrin A [cytosol] | several | - | NP_bin_53_GM001084 | -
SMIA1Eabc: Siderophore Mediated Iron Acquisition: Staphyloferrin A export | ATP [cytosol] + H2O [cytosol] + Staphyloferrin A [cytosol] -> ADP [cytosol] + H+ [cytosol] + Phosphate [cytosol] + Staphyloferrin A [extracellular space] | several | - | NP_bin_53_GM001084 | -
SO4t2: Sulfate transport in via proton symport | H+ [extracellular space] + Sulfate [extracellular space] -> H+ [cytosol] + Sulfate [cytosol] | several | - | NP_bin_53_GM000167 or NP_bin_53_GM001955 | -
SULabc: Sulfate transport via ABC system | ATP [cytosol] + H2O [cytosol] + Sulfate [extracellular space] -> ADP [cytosol] + H+ [cytosol] + Phosphate [cytosol] + Sulfate [cytosol] | several | 3.6.3.25 | NP_bin_53_GM001752 or NP_bin_53_GM001753 | -
St: Sulfur diffusion | Sulfur [extracellular space] <-> Sulfur [cytosol] | several | - | none (spontaneous) | -
TSULabc: Thiosulfate transport via ABC system | ATP [cytosol] + H2O [cytosol] + Thiosulfate [extracellular space] -> ADP [cytosol] + H+ [cytosol] + Phosphate [cytosol] + Thiosulfate [cytosol] | several | 3.6.3.25 | NP_bin_53_GM001753 | -
VALabc: L-valine transport via ABC system | ATP [cytosol] + H2O [cytosol] + L-Valine [extracellular space] -> ADP [cytosol] + H+ [cytosol] + Phosphate [cytosol] + L-Valine [cytosol] | several | - | NP_bin_53_GM001827 | -
ACTNabc: Acetoin transport via ABC system | R Acetoin [extracellular space] + ATP [cytosol] + H2O [cytosol] -> R Acetoin [cytosol] + ADP [cytosol] + H+ [cytosol] + Phosphate [cytosol] | several | - | NP_bin_53_GM000077 | -
ACTNabc1: Acetoin efflux  via ABC system | R Acetoin [cytosol] + ATP [cytosol] + H2O [cytosol] -> R Acetoin [extracellular space] + ADP [cytosol] + H+ [cytosol] + Phosphate [cytosol] | several | - | NP_bin_53_GM000077 | -
COBALTt5: Cobalt (Co+2) transport via diffusion (extracellular to cytoplasm) | Co2+ [cytosol] <-> Co2+ [extracellular space] | several | - | NP_bin_53_GM000289 | -
COabc: Cobalt transport via ABC system | ATP [cytosol] + Co2+ [extracellular space] + H2O [cytosol] -> ADP [cytosol] + Co2+ [cytosol] + H+ [cytosol] + Phosphate [cytosol] | several | - | NP_bin_53_GM001276 or NP_bin_53_GM001590 | -
NIabc: Nickel transport via ABC system | ATP [cytosol] + H2O [cytosol] + Nickel [extracellular space] -> ADP [cytosol] + H+ [cytosol] + Nickel [cytosol] + Phosphate [cytosol] | several | 3.6.3.24 | NP_bin_53_GM000692 | -
NIt5: Nickel transport in/out via permease(noH+) | Nickel [cytosol] <-> Nickel [extracellular space] | several | - | NP_bin_53_GM000289 | -
Boundary reactions, cytosol, both ways: Benzaldehyde.
Boundary reactions, extracellular space, both ways: Methanethiol.

Genes: NP_bin_53_GM000077, NP_bin_53_GM001827, NP_bin_53_GM001179, NP_bin_53_GM000289, NP_bin_53_GM001276, NP_bin_53_GM001590, NP_bin_53_GM000707, NP_bin_53_GM001957, NP_bin_53_GM001084, NP_bin_53_GM001324, NP_bin_53_GM001753, NP_bin_53_GM001341, NP_bin_53_GM001863, NP_bin_53_GM000692, NP_bin_53_GM000978, NP_bin_53_GM000929, NP_bin_53_GM000930, NP_bin_53_GM000931, NP_bin_53_GM000933, NP_bin_53_GM000844, NP_bin_53_GM000167, NP_bin_53_GM001955, NP_bin_53_GM001752